SRR9274972.asm1 (Gibbons-Lab/2021_microbiome_course_data): Pyrimidine metabolism
Organism: an organism or community that the file does not name
5 reactions and 4 genes.
The model file names no subsystems; reactions are grouped by the subsystem or pathway that their identifiers have in BiGG, VMH, KEGG or MetaCyc, so a group may be only a fragment of its pathway.

- DCMP + H2O + H+ -> DUMP + Ammonium in the cytosol. DCMP deaminase (EC 3.5.4.12), encoded by k141_12_218.
- CTP + H2O + H+ -> Ammonium + UTP in the cytosol. DCTP deaminase (EC 3.5.4.13), encoded by k141_9_12.
- Reduced FMN + UTP -> DUTP + FMN C17H19N4O9P + H2O in the cytosol. RNTR4_2, encoded by k141_7_19.
- H+ + IDP + Phosphoenolpyruvate -> ITP + Pyruvate in the cytosol. Pyruvate kinase(5) (EC 2.7.1.40), encoded by k141_14_66.
- CTP + Reduced FMN -> DCTP + FMN C17H19N4O9P + H2O in the cytosol. RNTR3_2, encoded by k141_7_19.

Genes: k141_12_218, k141_9_12, k141_14_66, k141_7_19